One subsystem of iPiccel952 (pnnl/p_celeri_GEM), a genome-scale metabolic model of an organism or community that the file does not name: 7 reactions and 12 genes.

1. UDP-L-arabinose_4-epimerase, EC 5.1.3.5
   UDP-D-xylose => UDP-L-arabinose  (cytosol)
   Genes: GENE4067691 or GENE4062536 or GENE4063254
   Rhea 11320, 11321; KEGG R01473; MetaNetX MNXR124085

2. UDP-D-galactose:NAD+_6-oxidoreductase, EC 1.1.1.-
   H2O + 2 NAD+ + UDP-galactose => 2 NADH + UDP-D-galacturonate  (cytosol)
   Genes: GENE4065332
   KEGG R00501; MetaNetX MNXR105059

3. acetyl-CoA:D-glucosamine-6-phosphate_N-acetyltransferase, EC 2.3.1.4
   Acetyl-CoA + D-Glucosamine 6-phosphate => N-Acetyl-D-glucosamine 6-phosphate + CoA  (cytosol)
   Genes: GENE4065779
   Rhea 10292, 10293; KEGG R02058; MetaNetX MNXR95248

4. N-Acetyl-D-glucosamine 1-phosphate 1,6-phosphomutase, EC 5.4.2.3
   N-Acetyl-D-glucosamine 6-phosphate <=> N-Acetyl-D-glucosamine 1-phosphate  (cytosol)
   Genes: GENE4068844
   MetaNetX MNXR95250

5. UTP:N-acetyl-alpha-D-glucosamine-1-phosphate_uridylyltransferase, EC 2.7.7.23
   N-Acetyl-D-glucosamine 1-phosphate + UTP => Diphosphate + UDP-N-acetyl-D-glucosamine  (cytosol)
   Genes: GENE4065812 or GENE4065812 or GENE4063805
   MetaNetX MNXR105047

6. D-glucosamine-6-phosphate aminohydrolase (ketol isomerizing), EC 3.5.99.6
   D-Glucosamine 6-phosphate + H2O => beta-D-Fructose 6-phosphate + Ammonium  (cytosol)
   Genes: GENE4065737 or GENE4065737
   KEGG R00765; MetaNetX MNXR99905

7. L-glutamine:D-fructose-6-phosphate isomerase (deaminating), EC 2.6.1.16
   beta-D-Fructose 6-phosphate + L-Glutamine => D-Glucosamine 6-phosphate + L-Glutamate  (cytosol)
   Genes: GENE4065159 or GENE4068231 or GENE4068232
   MetaNetX MNXR100107

Subsystem: Amino sugar and nucleotide sugar metabolism